Path2Models BMID000000141601: Pentose phosphate pathway
Organism: Fluviicola taffensis (strain DSM 16823 / RW262 / RW262)
16 reactions and 23 genes.
The model assigns no subsystems; reactions are grouped by the KEGG pathway of their KEGG reaction, so a group may be only a fragment of its pathway. Arrows are two-way because the pipeline did not curate directions.

- D-fructofuranose 1,6-bisphosphate(4-) <-> D-glyceraldehyde 3-phosphate + glycerone phosphate in the intracellular. D-fructose-1,6-bisphosphate D-glyceraldehyde-3-phosphate-lyase (glycerone-phosphate-forming) (EC 4.1.2.13), encoded by Fluta_2370 or MetaCyc_GHMH_2402_MONOMER.
- D-glyceraldehyde 3-phosphate + acetaldehyde <-> 2-deoxy-D-ribofuranose 5-phosphate(2-) in the intracellular. 2-deoxy-D-ribose-5-phosphate acetaldehyde-lyase (D-glyceraldehyde-3-phosphate-forming) (EC 4.1.2.4), encoded by Fluta_1925 or MetaCyc_GHMH_1952_MONOMER.
- 2-deoxy-alpha-D-ribose 1-phosphate(2-) <-> 2-deoxy-D-ribofuranose 5-phosphate(2-) in the intracellular. 2-deoxy-D-ribose 1-phosphate 1,5-phosphomutase (EC 5.4.2.7), encoded by MetaCyc_GHMH_4117_MONOMER.
- sedoheptulose 7-phosphate(2-) + D-glyceraldehyde 3-phosphate <-> D-xylulose 5-phosphate(2-) + D-ribose 5-phosphate in the intracellular. Sedoheptulose-7-phosphate:D-glyceraldehyde-3-phosphate glycolaldehyde transferase (EC 2.2.1.1), encoded by Fluta_3310 or Fluta_3312 or MetaCyc_GHMH_3357_MONOMER.
- H(+) + AMP + 5-phosphoribosyl diphosphate <-> ATP + D-ribose 5-phosphate in the intracellular. ATP:D-ribose-5-phosphate diphosphotransferase (EC 2.7.6.1), encoded by Fluta_1223 or MetaCyc_GHMH_1245_MONOMER.
- D-ribulose 5-phosphate(2-) <-> D-ribose 5-phosphate in the intracellular. D-ribose-5-phosphate aldose-ketose-isomerase (EC 5.3.1.20, 5.3.1.6), encoded by Fluta_1545 or MetaCyc_GHMH_1570_MONOMER.
- D-xylulose 5-phosphate(2-) <-> D-ribulose 5-phosphate(2-) in the intracellular. D-Ribulose-5-phosphate 3-epimerase (EC 5.1.3.1), encoded by Fluta_3491 or MetaCyc_GHMH_3536_MONOMER.
- D-xylulose 5-phosphate(2-) + D-erythrose 4-phosphate(2-) <-> D-glyceraldehyde 3-phosphate + beta-D-fructofuranose 6-phosphate(2-) in the intracellular. D-Fructose 6-phosphate:D-glyceraldehyde-3-phosphate glycolaldehyde transferase (EC 2.2.1.1), encoded by Fluta_3310 or Fluta_3312 or MetaCyc_GHMH_3357_MONOMER.
- D-erythrose 4-phosphate(2-) + beta-D-fructofuranose 6-phosphate(2-) <-> sedoheptulose 7-phosphate(2-) + D-glyceraldehyde 3-phosphate in the intracellular. sedoheptulose-7-phosphate:D-glyceraldehyde-3-phosphate glyceronetransferase (EC 2.2.1.2), encoded by Fluta_3495 or MetaCyc_GHMH_3541_MONOMER.
- H(+) + D-fructofuranose 1,6-bisphosphate(4-) + ADP <-> ATP + beta-D-fructofuranose 6-phosphate(2-) in the intracellular. ATP:D-fructose-6-phosphate 1-phosphotransferase (EC 2.7.1.11), encoded by Fluta_2495 or Fluta_1559 or MetaCyc_GHMH_2532_MONOMER.
- H2O + D-fructofuranose 1,6-bisphosphate(4-) <-> beta-D-fructofuranose 6-phosphate(2-) + phosphate in the intracellular. D-Fructose-1,6-bisphosphate 1-phosphohydrolase (EC 3.1.3.11), encoded by Fluta_1559 or Fluta_2495 or MetaCyc_GHMH_1584_MONOMER.
- beta-D-fructofuranose 6-phosphate(2-) <-> alpha-D-glucose 6-phosphate(2-) in the intracellular. alpha-D-Glucose 6-phosphate ketol-isomerase (EC 5.3.1.9), encoded by Fluta_0475 or Fluta_1653.
- alpha-D-glucose 6-phosphate(2-) <-> beta-D-glucose 6-phosphate(2-) in the intracellular. alpha-D-Glucose 6-phosphate ketol-isomerase (EC 5.1.3.15, 5.3.1.9), encoded by Fluta_0475 or Fluta_1653.
- H(+) + AMP + D-fructofuranose 1,6-bisphosphate(4-) <-> ADP + beta-D-fructofuranose 6-phosphate(2-) in the intracellular. ADP:D-fructose-6-phosphate 1-phosphotransferase (EC 2.7.1.146), encoded by Fluta_1559 or Fluta_2495.
- H2O + D-glucono-1,5-lactone <-> H(+) + D-gluconate in the intracellular. D-Glucono-1,5-lactone lactonohydrolase (EC 3.1.1.17), no gene assigned.
- H(+) + 2-dehydro-D-gluconate + NADPH <-> D-gluconate + NADP(+) in the intracellular. D-gluconate:NADP+ 2-oxidoreductase (EC 1.1.1.215), encoded by MetaCyc_GHMH_2621_MONOMER.

Genes: Fluta_2370, MetaCyc_GHMH_2402_MONOMER, Fluta_2495, Fluta_1559, MetaCyc_GHMH_2532_MONOMER, MetaCyc_GHMH_1584_MONOMER, Fluta_0475, Fluta_1653, Fluta_1925, MetaCyc_GHMH_1952_MONOMER, Fluta_1223, MetaCyc_GHMH_1245_MONOMER, Fluta_3310, Fluta_3312, MetaCyc_GHMH_3357_MONOMER, Fluta_1545, MetaCyc_GHMH_1570_MONOMER, Fluta_3491, MetaCyc_GHMH_3536_MONOMER, Fluta_3495, MetaCyc_GHMH_3541_MONOMER, MetaCyc_GHMH_2621_MONOMER, MetaCyc_GHMH_4117_MONOMER